Path2Models BMID000000141243: Tryptophan metabolism
Organism: Pseudomonas aeruginosa (strain LESB58)
27 reactions and 51 genes.
The model assigns no subsystems; reactions are grouped by the KEGG pathway of their KEGG reaction, so a group may be only a fragment of its pathway. Arrows are two-way because the pipeline did not curate directions.

1. (S)-3-Hydroxybutanoyl-CoA hydro-lyase, EC 4.2.1.-, 4.2.1.116, 4.2.1.17, 4.2.1.55
   H2O + crotonoyl-CoA(4-) <=> (S)-3-hydroxybutanoyl-CoA(4-)  (intracellular)
   Genes: PLES_16341 or PLES_20481 or PLES_35061 or PLES_35811 or PLES_35921 or MetaCyc_GHJW_1461_MONOMER or MetaCyc_GHJW_1652_MONOMER or MetaCyc_GHJW_2255_MONOMER or MetaCyc_GHJW_2345_MONOMER or MetaCyc_GHJW_3549_MONOMER or MetaCyc_GHJW_3630_MONOMER or MetaCyc_GHJW_3746_MONOMER or MetaCyc_GHJW_4354_MONOMER or MetaCyc_GHJW_4657_MONOMER or MetaCyc_GHJW_4658_MONOMER or MetaCyc_GHJW_4773_MONOMER or MetaCyc_GHJW_5457_MONOMER

2. (S)-3-Hydroxybutanoyl-CoA:NAD+ oxidoreductase, EC 1.1.1.157, 1.1.1.211, 1.1.1.35
   H(+) + NADH(2-) + acetoacetyl-CoA(4-) <=> (S)-3-hydroxybutanoyl-CoA(4-) + NAD(+)  (intracellular)
   Genes: PLES_20481 or PLES_35921 or PLES_14441 or PLES_57821

3. 2-oxoadipate dehydrogenase complex, EC 1.2.1.52, 1.2.4.2, 1.8.1.4, 2.3.1.61
   CoA + 2-oxoadipate(2-) + NAD(+) <=> NADH(2-) + CO(2) + glutaryl-CoA(5-)  (intracellular)
   Genes: PLES_37421

4. Glutaryl-CoA:(acceptor) 2,3-oxidoreductase (decarboxylating), EC 1.3.8.6, 1.3.99.7
   CO(2) + crotonoyl-CoA(4-) + a reduced electron-transfer flavoprotein <=> Electron-transferring flavoprotein + glutaryl-CoA(5-)  (intracellular)
   Genes: PLES_04431

5. L-tryptophan:oxygen 2-oxidoreductase (decarboxylating), EC 1.13.12.3
   dioxygen + L-tryptophan zwitterion <=> CO(2) + H2O + indole-3-acetamide  (intracellular)

6. Indole-3-acetamide amidohydrolase, EC 3.5.1.4
   H2O + indole-3-acetamide <=> NH4(+) + indole-3-acetate  (intracellular)
   Genes: PLES_07641 or PLES_16981 or PLES_46261 or PLES_47201 or MetaCyc_GHJW_778_MONOMER or MetaCyc_GHJW_4686_MONOMER or MetaCyc_GHJW_4779_MONOMER or MetaCyc_GHJW_4785_MONOMER or MetaCyc_GHJW_5999_MONOMER

7. Indole-3-acetaldehyde:NAD+ oxidoreductase, EC 1.2.1.3
   H2O + indole-3-acetaldehyde + NAD(+) <=> 2 H(+) + NADH(2-) + indole-3-acetate  (intracellular)
   Genes: PLES_09541 or PLES_33381 or PLES_42961 or PLES_52851

8. 5-Hydroxyindoleacetaldehyde:NAD+ oxidoreductase, EC 1.2.1.3
   2 H(+) + NADH(2-) + (5-hydroxyindol-3-yl)acetate <=> (5-hydroxyindol-3-yl)acetaldehyde + H2O + NAD(+)  (intracellular)
   Genes: PLES_09541 or PLES_33381 or PLES_42961 or PLES_52851

9. 5-Hydroxytryptamine:oxygen oxidoreductase(deaminating)(flavin-containing), EC 1.4.3.21, 1.4.3.22, 1.4.3.4
   H(+) + H2O + serotonin + dioxygen <=> H(+) + (5-hydroxyindol-3-yl)acetaldehyde + NH4(+) + hydrogen peroxide  (intracellular)
   Genes: PLES_04191 or MetaCyc_GHJW_420_MONOMER

10. 5-hydroxyindoleacetaldehyde:oxygen oxidoreductase, EC 1.2.3.1
   H(+) + (5-hydroxyindol-3-yl)acetate + hydrogen peroxide <=> (5-hydroxyindol-3-yl)acetaldehyde + H2O + dioxygen  (intracellular)
   Genes: PLES_09541 or PLES_33381 or PLES_42961 or PLES_52851

11. R02670, EC 1.11.1.21, 1.11.1.6
   2 H(+) + 2 hydrogen peroxide + 2 superoxide + Cinnavalininate <=> 2 3-hydroxyanthranilate + 4 dioxygen  (intracellular)
   Genes: PLES_06911 or PLES_31791 or PLES_49981

12. 3-Hydroxy-L-kynurenine hydrolase, EC 3.7.1.3
   H2O + 3-hydroxy-L-kynurenine zwitterion <=> H(+) + L-alanine zwitterion + 3-hydroxyanthranilate  (intracellular)
   Genes: PLES_32411 or MetaCyc_GHJW_3284_MONOMER

13. 3-Hydroxyanthranilate:oxygen 3,4-oxidoreductase (decyclizing), EC 1.13.11.6
   H(+) + cis,cis-2-amino-3-(3-oxoprop-1-enyl)but-2-enedioate <=> 3-hydroxyanthranilate + dioxygen  (intracellular)

14. 5-Hydroxykynurenamine:oxygen oxidoreductase(deaminating)(flavin-containing), EC 1.4.3.4
   H2O + 5-hydroxykynurenamine + dioxygen <=> NH4(+) + H2O + hydrogen peroxide + quinoline-4,6-diol  (intracellular)
   Genes: PLES_04191

15. 3-Hydroxykynurenamine:oxygen oxidoreductase(deaminating)(flavin-containing), EC 1.4.3.4
   dioxygen + 3-Hydroxykynurenamine <=> NH4(+) + hydrogen peroxide + quinoline-4,8-diol  (intracellular)
   Genes: PLES_04191

16. Tryptamine:oxygen oxidoreductase(deaminating), EC 1.4.3.21, 1.4.3.22, 1.4.3.4
   H(+) + H2O + dioxygen + tryptaminium <=> H(+) + NH4(+) + hydrogen peroxide + indole-3-acetaldehyde  (intracellular)
   Genes: PLES_04191 or MetaCyc_GHJW_420_MONOMER

17. L-tryptophan:oxygen 2,3-oxidoreductase (decyclizing), EC 1.13.11.11, 1.13.11.52
   dioxygen + L-tryptophan zwitterion <=> N-formyl-L-kynurenine zwitterion  (intracellular)
   Genes: PLES_27151

18. N-Formyl-L-kynurenine amidohydrolase, EC 3.5.1.9
   H(+) + L-kynurenine zwitterion + formate <=> N-formyl-L-kynurenine zwitterion + H2O  (intracellular)
   Genes: PLES_32401

19. Formylkynurenine hydrolase, EC 3.7.1.3
   H(+) + N-formylanthranilate + L-alanine zwitterion <=> N-formyl-L-kynurenine zwitterion + H2O  (intracellular)
   Genes: PLES_32411

20. L-Kynurenine,NADPH:oxygen oxidoreductase (3-hydroxylating), EC 1.14.13.9
   H2O + NADP(+) + 3-hydroxy-L-kynurenine zwitterion <=> H(+) + L-kynurenine zwitterion + dioxygen + NADPH  (intracellular)

21. L-Kynurenine hydrolase, EC 3.7.1.3
   H2O + L-kynurenine zwitterion <=> H(+) + anthranilate + L-alanine zwitterion  (intracellular)
   Genes: PLES_32411 or MetaCyc_GHJW_3284_MONOMER

22. N-Formylanthranilate amidohydrolase, EC 3.5.1.9
   H2O + N-formylanthranilate <=> H(+) + anthranilate + formate  (intracellular)
   Genes: PLES_32401

23. Aryl-formylamine amidohydrolase, EC 3.5.1.9
   H2O + 5-hydroxy-N-formylkynurenine <=> H(+) + 5-hydroxy-L-kynurenine + formate  (intracellular)
   Genes: PLES_32401

24. Indole-3-acetamide hydro-lyase, EC 4.2.1.84
   indole-3-acetamide <=> indole-3-acetonitrile + H2O  (intracellular)

25. Acetyl-CoA:acetyl-CoA C-acetyltransferase, EC 2.3.1.16, 2.3.1.9
   CoA + acetoacetyl-CoA(4-) <=> 2 acetyl-CoA(4-)  (intracellular)
   Genes: PLES_10521 or PLES_14451 or PLES_27411 or PLES_33221 or PLES_35931 or PLES_51701

26. L-Tryptophan:2-oxoglutarate aminotransferase, EC 2.6.1.27
   2-oxoglutarate + L-tryptophan zwitterion <=> 3-(indol-3-yl)pyruvate + L-glutamate  (intracellular)
   Genes: MetaCyc_GHJW_1944_MONOMER or MetaCyc_GHJW_4504_MONOMER

27. R04293
   H2O + quinolinate(2-) <=> cis,cis-2-amino-3-(3-oxoprop-1-enyl)but-2-enedioate  (intracellular)

Genes: PLES_20481, PLES_35921, PLES_14441, PLES_57821, PLES_16341, PLES_35061, PLES_35811, MetaCyc_GHJW_1461_MONOMER, MetaCyc_GHJW_1652_MONOMER, MetaCyc_GHJW_2255_MONOMER, MetaCyc_GHJW_2345_MONOMER, MetaCyc_GHJW_3549_MONOMER, MetaCyc_GHJW_3630_MONOMER, MetaCyc_GHJW_3746_MONOMER, MetaCyc_GHJW_4354_MONOMER, MetaCyc_GHJW_4657_MONOMER, MetaCyc_GHJW_4658_MONOMER, MetaCyc_GHJW_4773_MONOMER, MetaCyc_GHJW_5457_MONOMER, PLES_10521, PLES_14451, PLES_27411, PLES_33221, PLES_35931, PLES_51701, PLES_04431, PLES_06911, PLES_31791, PLES_49981, PLES_04191, PLES_32401, PLES_37421, PLES_32411, MetaCyc_GHJW_3284_MONOMER, PLES_27151, MetaCyc_GHJW_420_MONOMER, PLES_09541, PLES_33381, PLES_42961, PLES_52851, PLES_07641, PLES_16981, PLES_46261, PLES_47201, MetaCyc_GHJW_778_MONOMER, MetaCyc_GHJW_4686_MONOMER, MetaCyc_GHJW_4779_MONOMER, MetaCyc_GHJW_4785_MONOMER, MetaCyc_GHJW_5999_MONOMER, MetaCyc_GHJW_1944_MONOMER, MetaCyc_GHJW_4504_MONOMER